Glutathione metabolism in Neisseria gonorrhoeae TCDC-NG08107
Subsystem of 940296.3 (emmamglass/PATHGENN), a genome-scale metabolic model of Neisseria gonorrhoeae TCDC-NG08107. It holds 9 reactions and 10 genes.
The model file names no subsystems; reactions are grouped by the subsystem or pathway that their identifiers have in BiGG, VMH, KEGG or MetaCyc, so a group may be only a fragment of its pathway.
Identifiers like ngk:NGK_0685 are KEGG genes, often of other species, which seem to stand in for this genome's matching genes.

1. Isocitrate Dehydrogenase (Nadp+), EC 1.1.1.42
   NADP + Isocitrate -> NADPH + CO2 + 2-Oxoglutarate  (cytosol)
   Genes: ngk:NGK_0685

2. (5-Glutamyl)-peptide:amino-acid 5-glutamyltransferase, EC 2.3.2.2
   R-S-Glutathione + H2O <-> R-S-Cysteinylglycine + L-Glutamate  (cytosol)
   Genes: ngk:NGK_0941 or nmw:NMAA_0824

3. Glutathione Gamma-Glutamylaminopeptidase, EC 2.3.2.2, 3.4.19.13
   H2O + GSH <-> L-Glutamate + Cys-Gly  (cytosol)
   Genes: ngk:NGK_0941 or nmw:NMAA_0824

4. Gamma-Glutamylcysteine Synthetase, EC 6.3.2.2
   ATP + L-Glutamate + L-Cysteine -> ADP + Phosphate + H+ + gamma-Glutamylcysteine  (cytosol)
   Genes: ngk:NGK_1226

5. Glutathione Synthase, EC 6.3.2.3
   gamma-Glutamylcysteine + ATP + Glycine -> ADP + Phosphate + GSH + H+  (cytosol)
   Genes: ngk:NGK_0295

6. Glutathione:L-Amino-Acid 5-Glutamyltransferase, EC 2.3.2.2
   L-Amino acid + GSH <-> (5-L-Glutamyl)-L-amino acid + Cys-Gly  (cytosol)
   Genes: ngk:NGK_0941 or nmw:NMAA_0824

7. L-cysteinylglycine dipeptidase, EC 3.4.11.1, 3.4.11.2, 3.4.11.23
   Cys-Gly + H2O <-> Glycine + L-Cysteine  (cytosol)
   Genes: ngo:NGO0158 or ngo:NGO1227

8. Cytosol Aminopeptidase, EC 3.4.11.1, 3.4.11.2, 3.4.11.23
   R-S-Cysteinylglycine + H2O <-> R-S-Alanine + Glycine  (cytosol)
   Genes: ngo:NGO0158 or ngo:NGO1227

9. S-adenosylmethioninamine:cadaverine 3-aminopropyltransferase, EC 2.5.1.16
   Cadaverine + S-Adenosylmethioninamine <-> Aminopropylcadaverine + H+ + 5-Methylthioadenosine  (cytosol)
   Genes: afw:Anae109_1613 or ngo:NGO0435 or llu:AKJ09_03320